AGORA2 Bifidobacterium longum longum BBMN68: Exchange/demand reaction
Organism: Bifidobacterium longum longum BBMN68
191 reactions and 102 genes.

reaction | equation | compartment | EC | gene rule | PMID
DM_atp_c_: Demand for ATP, Cytosolic | ATP + H2O → ADP + H+ + phosphate | cytosol | - | - | -
dreplication: DNA replication | → DNA replication | cytosol | - | 890402.8.peg.1410 and 890402.8.peg.1411 and 890402.8.peg.941 and 890402.8.peg.371 and 890402.8.peg.180 and 890402.8.peg.252 and (890402.8.peg.1820 or 890402.8.peg.1194) and 890402.8.peg.272 and 890402.8.peg.1254 and 890402.8.peg.271 and 890402.8.peg.330 and 890402.8.peg.1256 and 890402.8.peg.1415 and 890402.8.peg.1271 and 890402.8.peg.649 and 890402.8.peg.1414 and 890402.8.peg.17 and 890402.8.peg.96 and 890402.8.peg.335 | -
pbiosynthesis: Protein biosynthesis | → Protein biosynthesis | cytosol | - | 890402.8.peg.1741 and 890402.8.peg.1686 and 890402.8.peg.1687 and 890402.8.peg.1682 and 890402.8.peg.1672 and 890402.8.peg.1193 and 890402.8.peg.1098 and 890402.8.peg.1684 and 890402.8.peg.1674 and 890402.8.peg.1673 and 890402.8.peg.1800 and 890402.8.peg.426 and 890402.8.peg.1374 and 890402.8.peg.845 and 890402.8.peg.1593 and 890402.8.peg.879 and 890402.8.peg.1678 and 890402.8.peg.366 and 890402.8.peg.383 and 890402.8.peg.1695 and 890402.8.peg.846 and 890402.8.peg.1182 and 890402.8.peg.828 and 890402.8.peg.1769 and 890402.8.peg.1689 and 890402.8.peg.15 and 890402.8.peg.59 and 890402.8.peg.1663 and 890402.8.peg.1675 and 890402.8.peg.1416 and 890402.8.peg.1664 and 890402.8.peg.1633 and 890402.8.peg.1129 and 890402.8.peg.266 and 890402.8.peg.267 and 890402.8.peg.1090 and 890402.8.peg.1724 and 890402.8.peg.1694 and 890402.8.peg.1671 and 890402.8.peg.1819 and 890402.8.peg.1195 and 890402.8.peg.1679 and 890402.8.peg.1680 and 890402.8.peg.1875 and 890402.8.peg.880 and 890402.8.peg.1515 and 890402.8.peg.1676 and 890402.8.peg.1681 and 890402.8.peg.1685 and 890402.8.peg.1181 and 890402.8.peg.1688 and 890402.8.peg.58 and 890402.8.peg.640 and 890402.8.peg.1242 and 890402.8.peg.1171 and 890402.8.peg.1183 and 890402.8.peg.1601 and 890402.8.peg.1683 and 890402.8.peg.1629 and 890402.8.peg.1670 and 890402.8.peg.1677 and 890402.8.peg.606 and 890402.8.peg.645 and 890402.8.peg.1192 and 890402.8.peg.1634 and 890402.8.peg.1583 and 890402.8.peg.1669 and 890402.8.peg.1073 and 890402.8.peg.1693 and 890402.8.peg.1645 and 890402.8.peg.1102 and 890402.8.peg.1697 and 890402.8.peg.1594 | -
rtranscription: RNA transcription | → RNA transcription | cytosol | - | 890402.8.peg.1429 and 890402.8.peg.329 and 890402.8.peg.1417 and 890402.8.peg.1696 and 890402.8.peg.1126 and 890402.8.peg.1003 and 890402.8.peg.1091 and 890402.8.peg.1004 and 890402.8.peg.1705 | -
Boundary reactions, cytosol, leaves the system: 4-Hydroxy-benzyl alcohol; 5-deoxyribose; 5-Methylthio-D-ribose; glycolaldehyde; Sodium; cardiolipin (tetraoctadecanoyl, n-C18:0); cardiolipin (14-methyl-hexadecanoyl, anteiso-C17); cardiolipin (15-methyl-hexadecanoyl, iso-C17); 5-Deoxyadenosine; KDO(2)-lipid IV(A) with laurate; Menaquinol 7; Menaquinol 8; teichuronic acid (GlcA + GalNac, 45 repeating unit); [ThiS protein].
Boundary reactions, cytosol, both ways: 4,5-dihydroxy-2,3-pentanedione; Produced biomass; Peptidoglycan polymer (n-1 subunits); 5,6-Dimethylbenzimidazole; Reduced glutathione; Thiocarboxy-[ThiS protein].
Boundary reactions, extracellular space, both ways: (S)-propane-1,2-diol; 4-Aminobutanoate; 4-Aminobenzoate; 4-Amino-5-hydroxymethyl-2-methylpyrimidine; 5-Fluorouracil; 5-Methyltetrahydrofolate; 7-Aminoclonazepam; chenodeoxycholate; lithocholate; taurolithocholate; glycolithocholate; Glycodeoxycholic Acid; Valeric Acid; Acetate; Acetaldehyde; N-acetyl-D-glucosamine; Adenine; Adenosylcobalamin; L-alanine; L-alanyl-L-aspartate; L-alanyl-L-glutamine; L-alanyl-L-glutamate; L-alanylglycine; L-alanyl-L-histidine; L-alanyl-L-leucine; L-alanyl-L-threonine; 7-Amino Nitrozepam; L-arabinose; Larch arabinogalactan; Arabinotriose; Arbutin; L-asparagine; L-aspartate; Biotin; n-butylamine; calcium(2+); Cob(I)alamin; Cadmium; L-cysteinylglycine; Chloramphenicol; Cholate; Chloride; Carbon dioxide; Co2+; Cu2+; L-cysteine; Clonazepam; deoxycholic acid; Dextrin; glycochenodeoxycholate; 1,4-Dihydroxy-2-naphthoate; Dimethylamine; 2-deoxy-D-ribose; Ethanol; 5-Fluorocytosine; Fe2+; Fe3+; Folate; Formate; D-Fructose; Fumarate; D-Galactose; D-Galactosamine; galactitol; D-Glucosamine; glycocholate; D-glucose; D-glucuronate; L-glutamate; Glycine; Glycyl-L-asparagine; Glycyl-L-aspartate; Glycerol; Gly-Cys; Glycyl-L-glutamine; Glycyl-L-glutamate; Glycylleucine; Glycyl-L-methionine; Glycylphenylalanine; Glycylproline; Glycyl-L-tyrosine; Guanine; proton; Water; Hydrogen sulfide; Hg2+; L-histidine; Hypoxanthine; L-isoleucine; Isomaltose, Brachiose; potassium; Kestose (2 fru, 1 glc inulin-type fructo-oligosaccharide); Kestopentaose (4 fru, 1 glc inulin-type fructo-oligosaccharide); Kestotetraose (3 fru, 1 glc inulin-type fructo-oligosaccharide); L-lactate; Lactulose; Lactose; L-leucine; L-lysine; Maltose; Maltohexaose; maltotriose; D-Mannose; mannotriose (beta-1,4); Melibiose; D-Methionine; L-methionine; L-methionyl-L-alanine; L-Methionine Sulfoxide; magnesium; Mn2+; D-Mannitol; Menaquinone 7; Menaquinone 8; Sodium; Nicotinate; Nitrosochloramphenicol; Ammonium; Nitrate; L-Norvaline; Nitrazepam, Benzalin, Neozepam; O2; octadecanoate (n-C18:0); Ornithine; Orotate; oxalate(2-); Lead; 2-phenylethanamine; L-phenylalanine; hydrogenphosphate; (R)-Pantothenate; Diphosphate; L-proline; Pyridoxamine; Pyridoxal; Pyridoxine; Ubiquinone-8; Raffinose; D-ribose; Riboflavin; L-Rhamnose; Salicin; D-glucitol; L-serine; Siroheme; sulfate; Stachyose; Succinate; Sucrose; Taurine.
Boundary reactions, extracellular space, both ways: taurocholate; taurochenodeoxycholate; Taurodeoxycholic acid; 5,6,7,8-Tetrahydrofolate; Thiamin; L-threonine; Trehalose; L-tryptophan; thiosulfate(2-); D-Turanose; L-tyrosine; Urea; L-valine; Xanthine; aldehydo-D-xylose; Xylooligosaccharide, xylotetraose; Zinc.